AGORA 1.03 Clostridium methoxybenzovorans SR3: Purine synthesis
Organism: Clostridium methoxybenzovorans SR3
11 reactions and 11 genes.

1. adenylsuccinate lyase (ADSL1r), EC 4.3.2.2
   N6-(1,2-Dicarboxyethyl)-AMP <=> AMP + Fumarate  (cytosol)
   Genes: (g.209093.CDS.3270 or g.209093.CDS.5412) or (g.209093.CDS.3270 or g.209093.CDS.5412)

2. adenylosuccinate lyase (ADSL2r), EC 4.3.2.2
   (S)-2-[5-Amino-1-(5-phospho-D-ribosyl)imidazole-4-carboxamido]succinate <=> 5-Amino-1-(5-Phospho-D-ribosyl)imidazole-4-carboxamide + Fumarate  (cytosol)
   Genes: (g.209093.CDS.5412 or g.209093.CDS.3270) or (g.209093.CDS.5412 or g.209093.CDS.3270)

3. Phosphoribosylaminoimidazolecarboxamide Formyltransferase (AICART), EC 2.1.2.3
   10-Formyltetrahydrofolate + 5-Amino-1-(5-Phospho-D-ribosyl)imidazole-4-carboxamide <=> 5-Formamido-1-(5-phospho-D-ribosyl)imidazole-4-carboxamide + 5,6,7,8-Tetrahydrofolate  (cytosol)
   Genes: g.209093.CDS.3293 and g.209093.CDS.3293

4. IMP Cyclohydrolase (IMPC), EC 2.1.2.3, 3.5.4.10
   H2O + IMP <=> 5-Formamido-1-(5-phospho-D-ribosyl)imidazole-4-carboxamide  (cytosol)
   Genes: g.209093.CDS.3293 and g.209093.CDS.3293

5. Glutamine Phosphoribosyldiphosphate Amidotransferase (GLUPRT), EC 2.4.2.14
   L-glutamine + H2O + 5-Phospho-alpha-D-ribose 1-diphosphate => L-glutamate(1-) + Diphosphate + 5-Phospho-beta-D-ribosylamine  (cytosol)
   Genes: g.209093.CDS.5288 or g.209093.CDS.1379

6. phosphoribosylglycinamide synthetase (PRAGS)
   ATP + Glycine + 5-Phospho-beta-D-ribosylamine => ADP + N1-(5-Phospho-D-ribosyl)glycinamide + H+ + phosphate  (cytosol)
   Genes: g.209093.CDS.5545

7. phosphoribosylglycinamide formyltransferase, irreversible (GARFTi)
   10-Formyltetrahydrofolate + N1-(5-Phospho-D-ribosyl)glycinamide => N2-Formyl-N1-(5-phospho-D-ribosyl)glycinamide + H+ + 5,6,7,8-Tetrahydrofolate  (cytosol)
   Genes: g.209093.CDS.5716 or g.209093.CDS.5716

8. Phosphoribosylformylglycinamidine Synthase (PRFGS), EC 6.3.5.3
   ATP + N2-Formyl-N1-(5-phospho-D-ribosyl)glycinamide + L-glutamine + H2O => ADP + 2-(Formamido)-N1-(5-phospho-D-ribosyl)acetamidine + L-glutamate(1-) + H+ + phosphate  (cytosol)
   Genes: unknown gene and g.209093.CDS.4317 and g.209093.CDS.4317

9. phosphoribosylaminoimidazole synthase (PRAIS), EC 6.3.3.1
   ATP + 2-(Formamido)-N1-(5-phospho-D-ribosyl)acetamidine => ADP + 5-amino-1-(5-phospho-D-ribosyl)imidazole + 2 H+ + phosphate  (cytosol)
   Genes: g.209093.CDS.5191 or g.209093.CDS.5191

10. Phosphoribosylaminoimidazole carboxylase (AIRC4)
   5-amino-1-(5-phospho-D-ribosyl)imidazole + ATP + Bicarbonate => 5-amino-1-(5-phospho-D-ribosyl)imidazole-4-carboxylate + ADP + H+ + phosphate  (cytosol)
   Genes: g.209093.CDS.5047 and unknown gene

11. phosphoribosylaminoimidazolesuccinocarboxamide synthase (PRASCSi), EC 6.3.2.6
   5-amino-1-(5-phospho-D-ribosyl)imidazole-4-carboxylate + L-aspartate(1-) + ATP => (S)-2-[5-Amino-1-(5-phospho-D-ribosyl)imidazole-4-carboxamido]succinate + ADP + H+ + phosphate  (cytosol)
   Genes: g.209093.CDS.5256 or g.209093.CDS.5191

Genes: g.209093.CDS.3270, g.209093.CDS.5412, g.209093.CDS.3293, g.209093.CDS.5047, g.209093.CDS.5716, g.209093.CDS.5288, g.209093.CDS.1379, g.209093.CDS.5545, g.209093.CDS.5191, g.209093.CDS.5256, g.209093.CDS.4317